Cysteine and methionine metabolism in Wigglesworthia glossinidia endosymbiont of Glossina morsitans morsitans (Yale colony)
Subsystem of Path2Models BMID000000141651, a genome-scale metabolic model of Wigglesworthia glossinidia endosymbiont of Glossina morsitans morsitans (Yale colony). It holds 12 reactions and 9 genes.
The model assigns no subsystems; reactions are grouped by the KEGG pathway of their KEGG reaction, so a group may be only a fragment of its pathway. Arrows are two-way because the pipeline did not curate directions.

- ATP + L-aspartate(1-) ⇌ 4-phosphonato-L-aspartic acid(2-) + ADP in the intracellular. ATP:L-aspartate 4-phosphotransferase (EC 2.7.2.4), encoded by WIGMOR_0153 or MetaCyc_GJU3_153_MONOMER.
- H(+) + 4-phosphonato-L-aspartic acid(2-) + NADPH ⇌ L-aspartate 4-semialdehyde + NADP(+) + phosphate in the intracellular. L-Aspartate-4-semialdehyde:NADP+ oxidoreductase (phosphorylating) (EC 1.2.1.11), encoded by WIGMOR_0317 or MetaCyc_GJU3_318_MONOMER.
- H(+) + NADH(2-) + L-aspartate 4-semialdehyde ⇌ L-homoserine zwitterion + NAD(+) in the intracellular. L-Homoserine:NAD+ oxidoreductase (EC 1.1.1.3), encoded by WIGMOR_0153.
- H(+) + L-aspartate 4-semialdehyde + NADPH ⇌ L-homoserine zwitterion + NADP(+) in the intracellular. L-homoserine:NADP+ oxidoreductase (EC 1.1.1.3), encoded by WIGMOR_0153 or MetaCyc_GJU3_153_MONOMER.
- adenine + 5-S-methyl-5-thio-alpha-D-ribofuranose ⇌ 5'-S-methyl-5'-thioadenosine + H2O in the intracellular. Methylthioadenosine methylthioribohydrolase (EC 3.2.2.16, 3.2.2.9), encoded by WIGMOR_0324 or MetaCyc_GJU3_325_MONOMER.
- adenine + S-methyl-5-thio-alpha-D-ribose 1-phosphate(2-) ⇌ 5'-S-methyl-5'-thioadenosine + phosphate in the intracellular. S-methyl-5'-thioadenosine:phosphate S-methyl-5-thio-alpha-D-ribosyl-transferase (EC 2.4.2.28), encoded by MetaCyc_GJU3_325_MONOMER.
- 2-oxoglutarate + L-cysteate(1-) ⇌ 3-sulfonatopyruvate(2-) + L-glutamate in the intracellular. L-cysteate:2-oxoglutarate aminotransferase (EC 2.6.1.1), encoded by MetaCyc_GJU3_665_MONOMER.
- H2O + ATP + L-methionine zwitterion ⇌ diphosphate(3-) + S-adenosyl-L-methionine + phosphate in the intracellular. ATP:L-methionine S-adenosyltransferase (EC 2.5.1.6), encoded by WIGMOR_0454 or MetaCyc_GJU3_455_MONOMER.
- adenine + S-(5-deoxy-D-ribos-5-yl)-L-homocysteine zwitterion ⇌ S-adenosyl-L-homocysteine + H2O in the intracellular. S-Adenosyl-L-homocysteine homocysteinylribohydrolase (EC 3.2.2.9), encoded by WIGMOR_0324 or MetaCyc_GJU3_325_MONOMER.
- L-methionine zwitterion + (6S)-5,6,7,8-tetrahydrofolate ⇌ homocysteine zwitterion + 5-methyltetrahydrofolate(2-) in the intracellular. 5-Methyltetrahydrofolate:L-homocysteine S-methyltransferase (EC 2.1.1.13, 2.1.1.14), no gene assigned.
- homocysteine zwitterion + 5-methyltetrahydropteroyltri-L-glutamate(4-) ⇌ tetrahydropteroyltri-L-glutamate(4-) + L-methionine zwitterion in the intracellular. 5-Methyltetrahydropteroyltri-L-glutamate:L-homocysteine S-methyltransferase (EC 2.1.1.14), no gene assigned.
- homocysteine zwitterion + (S)-4,5-dihydroxypentane-2,3-dione ⇌ S-(5-deoxy-D-ribos-5-yl)-L-homocysteine zwitterion in the intracellular. S-(5-deoxy-D-ribos-5-yl)-L-homocysteine homocysteine-lyase [(4S)-4,5-dihydroxypentan-2,3-dione-forming] (EC 4.4.1.21), no gene assigned.